# Porphyrin metabolism - Anaplasma marginale Gypsy Plains
KEGG pathway amp00860
Organism: Anaplasma marginale Gypsy Plains (Prokaryotes > Bacteria > Alphaproteobacteria > Anaplasma)
Genes are placed on KEGG's reference pathway by orthology. The organism may not use every step.
Class: Metabolism > Metabolism of cofactors and vitamins

Porphyrins are a group of chemical compounds with the backbone ring structure consisting of four linked pyrrole units. Metal complexes of porphyrins, as well as those of corrinoids with the one-carbon shorter ring structure, play important biological roles. They include iron-containing heme, magnesium-containing chlorophyll, nickel-containing coenzyme F430 and cobalt-containing cobamide (such as vitamin B12 coenzyme) as shown in this map.

## Heme biosynthesis, plants and bacteria, glutamate => heme (module M00121, partly present)
(1) L-Glutamate => L-Glutamyl-tRNA(Glu). tRNA(Glu) + L-Glutamate + ATP <=> L-Glutamyl-tRNA(Glu) + Diphosphate + AMP (R05578, EC 6.1.1.17). Catalysed by glutamyl-tRNA synthetase: U128_00155, U128_02995.
(2) L-Glutamyl-tRNA(Glu) => (S)-4-Amino-5-oxopentanoate. Reaction R04109. No gene is listed for this step.
(3) (S)-4-Amino-5-oxopentanoate => 5-Aminolevulinate. Reaction R02272. No gene is listed for this step.
(4) 5-Aminolevulinate => Porphobilinogen. 2 5-Aminolevulinate <=> Porphobilinogen + 2 H2O (R00036, EC 4.2.1.24). Catalysed by porphobilinogen synthase: U128_01595.
(5) Porphobilinogen => Hydroxymethylbilane. 4 Porphobilinogen + H2O <=> Hydroxymethylbilane + 4 Ammonia (R00084, EC 2.5.1.61). Catalysed by hydroxymethylbilane synthase: U128_02715.
(6) Hydroxymethylbilane => Uroporphyrinogen III. Hydroxymethylbilane <=> Uroporphyrinogen III + H2O (R03165, EC 4.2.1.75). Catalysed by uroporphyrinogen-III synthase: U128_03230.
(7) Uroporphyrinogen III => Coproporphyrinogen III. Reaction R03197. No gene is listed for this step.
(8) Coproporphyrinogen III => Protoporphyrinogen IX. Coproporphyrinogen III + Oxygen <=> Protoporphyrinogen IX + 2 CO2 + 2 H2O (R03220, EC 1.3.3.3). Catalysed by coproporphyrinogen III oxidase: U128_02940.
(9) Protoporphyrinogen IX => Protoporphyrin. Protoporphyrinogen IX + 3 Acceptor <=> Protoporphyrin + 3 Reduced acceptor (R12605, EC 1.3.99.-). Catalysed by protoporphyrinogen IX oxidase: U128_05295.
(10) Protoporphyrin => Heme. Protoporphyrin + Fe2+ <=> Heme + 2 H+ (R00310, EC 4.98.1.1). Catalysed by protoporphyrin/coproporphyrin ferrochelatase: U128_03650.

## Further reactions
Coproporphyrin III => Fe-coproporphyrin III. Fe-coproporphyrin III + 2 H+ <=> Coproporphyrin III + Fe2+ (R11329, EC 4.99.1.9). Catalysed by protoporphyrin/coproporphyrin ferrochelatase: U128_03650.
Glycine => 5-Aminolevulinate. Succinyl-CoA + Glycine <=> 5-Aminolevulinate + CoA + CO2 (R00830, EC 2.3.1.37). Catalysed by 5-aminolevulinate synthase: U128_04670.
Heme => Heme O. Heme + H2O + trans,trans-Farnesyl diphosphate <=> Heme O + Diphosphate (R07411, EC 2.5.1.141). Catalysed by heme o synthase: U128_03955.
Heme O => Heme A. Heme O + H2O + 2 Acceptor <=> Heme A + 2 Reduced acceptor (R07412, EC 1.17.99.9). Catalysed by heme a synthase: U128_00505.
